Cardiolipin Biosynthesis CL(i-12:0/a-13:0/a-21:0/i-16:0)[rac] (SMP0589178)

Organism: Rattus norvegicus
Category: Metabolite Pathway / Metabolic
Propagated by homology from SMP0356901

Description:
Cardiolipin (CL) is an important component of the inner mitochondrial membrane where it constitutes about 20% of the total lipid composition. It is essential for the optimal function of numerous enzymes that are involved in mitochondrial energy metabolism (Wikipedia). Cardiolipin biosynthesis occurs mainly in the mitochondria, but there also exists an alternative synthesis route for CDP-diacylglycerol that takes place in the endoplasmic reticulum. This second route may supplement this pathway. All membrane-localized enzymes are coloured dark green in the image. First, dihydroxyacetone phosphate (or glycerone phosphate) from glycolysis is used by the cytosolic enzyme glycerol-3-phosphate dehydrogenase [NAD(+)] to synthesize sn-glycerol 3-phosphate. Second, the mitochondrial outer membrane enzyme glycerol-3-phosphate acyltransferase esterifies an acyl-group to the sn-1 position of sn-glycerol 3-phosphate to form 1-acyl-sn-glycerol 3-phosphate (lysophosphatidic acid or LPA). Third, the enzyme 1-acyl-sn-glycerol-3-phosphate acyltransferase converts LPA into phosphatidic acid (PA or 1,2-diacyl-sn-glycerol 3-phosphate) by esterifying an acyl-group to the sn-2 position of the glycerol backbone. PA is then transferred to the inner mitochondrial membrane to continue cardiolipin synthesis. Fourth, magnesium-dependent phosphatidate cytidylyltransferase catalyzes the conversion of PA into CDP-diacylglycerol. Fifth, CDP-diacylglycerol--glycerol-3-phosphate 3-phosphatidyltransferase synthesizes phosphatidylglycerophosphate (PGP). Sixth, phosphatidylglycerophosphatase and protein-tyrosine phosphatase dephosphorylates PGP to form phosphatidylglycerol (PG). Last, cardiolipin synthase catalyzes the synthesis of cardiolipin by transferring a phosphatidyl group from a second CDP-diacylglycerol to PG. It requires a divalent metal cation cofactor.

References:
PMID 15057822, PMID 22673903, PMID 15489334, PMID 15632090